Alanine, aspartate and glutamate metabolism in Agathobacter rectalis DSM 17629
Subsystem of 657318.4 (emmamglass/PATHGENN), a genome-scale metabolic model of Agathobacter rectalis DSM 17629. It holds 13 reactions and 22 genes.
The model file names no subsystems; reactions are grouped by the subsystem or pathway that their identifiers have in BiGG, VMH, KEGG or MetaCyc, so a group may be only a fragment of its pathway.
Gene identifiers with a prefix, such as lrn:CMV25_06685, appear to be sequence matches in KEGG and can belong to other species.

- 2-Oxoglutarate + L-Alanine <-> L-Glutamate + Pyruvate in the cytosol. ALT (EC 2.6.1.2), encoded by lrn:CMV25_06685 or ere:EUBREC_1366.
- NADP + 2 L-Glutamate <-> L-Glutamine + NADPH + 2-Oxoglutarate + H+ in the cytosol. GOGAT (EC 1.4.1.13), encoded by bbay:A4V04_07485 or ert:EUR_18430 or ert:EUR_14120 or phx:KGNDJEFE_01414 or ert:EUR_18420.
- H2O + NADP + L-Glutamate <-> NADPH + NH3 + 2-Oxoglutarate + H+ in the cytosol. Glutamate Dehydrogenase 2 (EC 1.4.1.3, 1.4.1.4), encoded by bbay:A4V04_07485 or ert:EUR_18430 or ert:EUR_06210 or ert:EUR_14120 or phx:KGNDJEFE_01414 or ert:EUR_18420.
- 2-Oxoglutarate + L-Aspartate <-> L-Glutamate + Oxaloacetate in the cytosol. 2-oxoglutarate-glutamate aminotransferase (EC 2.6.1.1), encoded by ert:EUR_01980.
- L-Glutamine + D-fructose-6-phosphate <-> L-Glutamate + D-Glucosamine phosphate in the cytosol. Glucosamine--Fructose-6-Phosphate Aminotransferase (Isomerizing) (EC 2.6.1.16), encoded by ert:EUR_03570.
- ATP + NH3 + L-Glutamate -> ADP + Phosphate + L-Glutamine + H+ in the cytosol. Glutamate-Ammonia Ligase (EC 6.3.1.2), encoded by ert:EUR_03220 or ert:EUR_26000.
- H2O + L-Glutamine -> NH3 + L-Glutamate in the cytosol. GLUN (EC 3.5.1.2, 3.5.1.38, 6.3.5.4), encoded by haxi:HAALTHF_04080n or hht:F506_08165 or ert:EUR_03490 or ert:EUR_03500.
- H2O + ATP + L-Aspartate + L-Glutamine -> PPi + AMP + L-Glutamate + 2 H+ + L-Asparagine in the cytosol. AS (EC 6.3.5.4), encoded by ert:EUR_30780.
- L-Asparagine + H2O -> NH3 + L-Aspartate in the cytosol. ASNN (EC 3.5.1.1, 3.5.1.38), encoded by hht:F506_08165 or frc:KX01_641.
- Citrulline + ATP + L-Aspartate -> L-Argininosuccinate + PPi + AMP + 2 H+ in the cytosol. ARGSS (EC 6.3.4.5), encoded by ere:EUBREC_1607.
- L-Argininosuccinate <-> L-Arginine + Fumarate in the cytosol. 2-(Nomega-L-arginino)succinate arginine-lyase (fumarate-forming) (EC 4.3.2.1), encoded by ert:EUR_17320.
- ATP + NH3 + L-Aspartate -> PPi + AMP + 2 H+ + L-Asparagine in the cytosol. L-Aspartate:ammonia ligase (AMP-forming) (EC 6.3.1.1, 6.3.5.4), encoded by ert:EUR_23140.
- H2O + O2 + L-Aspartate -> NH3 + H2O2 + Oxaloacetate in the cytosol. L-ASPARTATE-OXIDASE-RXN (EC 1.4.3.16, 1.4.3.2), encoded by ert:EUR_20650.

Genes: lrn:CMV25_06685, ere:EUBREC_1366, bbay:A4V04_07485, ert:EUR_18430, ert:EUR_14120, phx:KGNDJEFE_01414, ert:EUR_18420, ert:EUR_06210, haxi:HAALTHF_04080n, hht:F506_08165, ert:EUR_03490, ert:EUR_03500, ere:EUBREC_1607, frc:KX01_641, ert:EUR_03570, ert:EUR_03220, ert:EUR_26000, ert:EUR_23140, ert:EUR_17320, ert:EUR_20650, ert:EUR_30780, ert:EUR_01980